KBase model GCF_000219535.2: Amino sugar and nucleotide sugar metabolism
Organism: Brevibacillus laterosporus LMG 15441
14 reactions and 17 genes.
The model file names no subsystems; reactions are grouped by the subsystem or pathway that their identifiers have in BiGG, VMH, KEGG or MetaCyc, so a group may be only a fragment of its pathway.

- CDP-glucose -> H2O + CDP-4-dehydro-6-deoxy-D-glucose in the cytosol. CDPglucose 4,6-hydro-lyase (EC 4.2.1.45), encoded by BRLA_RS01520.
- CTP + Neu5Ac -> PPi + H+ + CMP-N-acetylneuraminate in the cytosol. CTP:N-acetylneuraminate cytidylyltransferase (EC 2.7.7.43), encoded by BRLA_RS14380.
- H2O + N-Acetyl-D-glucosamine 6-phosphate <-> Acetate + D-Glucosamine phosphate in the cytosol. N-Acetyl-D-glucosamine-6-phosphate amidohydrolase (EC 3.5.1.25), encoded by BRLA_RS09680.
- H2O + D-Glucosamine phosphate -> NH3 + D-fructose-6-phosphate in the cytosol. D-glucosamine-6-phosphate aminohydrolase (ketol isomerizing) (EC 3.5.99.6), encoded by BRLA_RS19450 and BRLA_RS09685.
- D-Glucosamine1-phosphate <-> D-Glucosamine phosphate in the cytosol. D-Glucosamine 1-phosphate 1,6-phosphomutase (EC 5.4.2.10), encoded by BRLA_RS01225 and BRLA_RS16675.
- N-Acetyl-D-glucosamine 6-phosphate <-> N-Acetylmannosamine 6-phosphate in the cytosol. N-Acetyl-D-glucosamine 6-phosphate 2-epimerase (EC 5.1.3.9), encoded by BRLA_RS12760.
- NADP + UDP-MurNAc <-> NADPH + H+ + UDP-N-acetylglucosamine enolpyruvate in the cytosol. UDP-N-acetylmuramate:NADP+ oxidoreductase (EC 1.1.1.158, 1.3.1.98), encoded by BRLA_RS16860.
- UDP-N-acetylglucosamine + Phosphoenolpyruvate <-> Phosphate + UDP-N-acetylglucosamine enolpyruvate in the cytosol. Phosphoenolpyruvate:UDP-N-acetyl-D-glucosamine 1-carboxyvinyl-transferase (EC 2.5.1.7), encoded by BRLA_RS21325 and BRLA_RS21555 and BRLA_RS16855.
- H2O + Chitobiose -> 2 N-Acetyl-D-glucosamine in the cytosol. chitobiose N-acetylglucosaminohydrolase (EC 3.2.1.52), encoded by BRLA_RS13260.
- Acetyl-CoA + D-Glucosamine1-phosphate -> CoA + H+ + N-Acetyl-D-glucosamine1-phosphate in the cytosol. Acetyl-CoA:D-glucosamine-1-phosphate N-acetyltransferase (EC 2.3.1.157), encoded by BRLA_RS00370.
- UTP + N-Acetyl-D-glucosamine1-phosphate <-> PPi + UDP-N-acetylglucosamine in the cytosol. UTP:N-acetyl-alpha-D-glucosamine-1-phosphate uridylyltransferase (EC 2.7.7.23), encoded by BRLA_RS00370.
- H2O + UDP-N-acetylglucosamine -> UDP + N-Acetyl-D-mannosamine in the cytosol. UDP-N-acetyl-D-glucosamine 2-epimerase (EC 3.2.1.183, 5.1.3.14), encoded by BRLA_RS21465.
- UDP-N-acetylglucosamine <-> UDP-N-acetyl-D-galactosamine in the cytosol. UDP-N-acetyl-D-glucosamine 4-epimerase (EC 5.1.3.2, 5.1.3.7), encoded by BRLA_RS09660 and BRLA_RS01510.
- UDP-N-acetylglucosamine <-> UDP-N-acetyl-D-mannosamine in the cytosol. UDP-N-acetyl-D-glucosamine 2-epimerase (EC 5.1.3.14), encoded by BRLA_RS21465.